One subsystem of 1357 (emmaatlls/git_repository_emma), a genome-scale metabolic model of an organism or community that the file does not name: 56 reactions and 34 genes.
The model file names no subsystems; reactions are grouped by the subsystem or pathway that their identifiers have in BiGG, VMH, KEGG or MetaCyc, so a group may be only a fragment of its pathway.

reaction | equation | compartment | EC | gene rule | PMID
Acyl-CoA dehydrogenase (octadecanoyl-CoA) | Flavin adenine dinucleotide oxidized + Stearoyl-CoA (n-C18:0CoA) <-> Flavin adenine dinucleotide reduced + Trans-Octadec-2-enoyl-CoA | cytosol | - | DGOLGJ_00432 or DGOLGJ_01111 or DGOLGJ_01472 or DGOLGJ_03040 or DGOLGJ_03978 or DGOLGJ_05063 | -
3-cis-2-trans-enoyl-CoA isomerase | Octadecenoyl-CoA (n-C18:1CoA) <-> Trans-Octadec-2-enoyl-CoA | cytosol | 5.3.3.8 | DGOLGJ_00040 or DGOLGJ_00231 or DGOLGJ_05025 or DGOLGJ_05065 | -
3-hydroxyacyl-CoA dehydratase (3-hydroxyoctadecanoyl-CoA) | (S)-3-Hydroxyoctadecanoyl-CoA <-> H2O + Trans-Octadec-2-enoyl-CoA | cytosol | 4.2.1.134, 4.2.1.17 | DGOLGJ_00040 or DGOLGJ_00231 or DGOLGJ_02806 or DGOLGJ_05025 or DGOLGJ_05065 | -
3-cis-2-trans-enoyl-CoA isomerase | Tetradecenoyl-CoA (n-C14:1CoA) <-> Trans-Tetradec-2-enoyl-CoA | cytosol | 5.3.3.8 | DGOLGJ_00040 or DGOLGJ_00231 or DGOLGJ_05025 or DGOLGJ_05065 | -
Acyl-CoA dehydrogenase (tetradecanoyl-CoA) | Flavin adenine dinucleotide oxidized + Tetradecanoyl-CoA (n-C14:0CoA) <-> Flavin adenine dinucleotide reduced + Trans-Tetradec-2-enoyl-CoA | cytosol | 1.3.3.6, 1.3.8.7, 1.3.8.8, 1.3.8.9, 1.3.99.-, 1.3.99.3 | DGOLGJ_00432 or DGOLGJ_00518 or DGOLGJ_01111 or DGOLGJ_01472 or DGOLGJ_02006 or DGOLGJ_03978 or DGOLGJ_05063 | -
3-hydroxyacyl-CoA dehydratase (3-hydroxytetradecanoyl-CoA) | (S)-3-Hydroxytetradecanoyl-CoA <-> H2O + Trans-Tetradec-2-enoyl-CoA | cytosol | 4.2.1.17, 4.2.1.74 | DGOLGJ_00040 or DGOLGJ_00231 or DGOLGJ_02806 or DGOLGJ_04862 or DGOLGJ_05025 or DGOLGJ_05065 | -
3-cis-2-trans-enoyl-CoA isomerase | Hexadecenoyl-CoA (n-C16:1CoA) <-> Trans-Hexadec-2-enoyl-CoA | cytosol | 5.3.3.8 | DGOLGJ_00040 or DGOLGJ_00231 or DGOLGJ_05025 or DGOLGJ_05065 | -
Acyl-CoA dehydrogenase (hexadecanoyl-CoA) | Flavin adenine dinucleotide oxidized + Palmitoyl-CoA (n-C16:0CoA) <-> Flavin adenine dinucleotide reduced + Trans-Hexadec-2-enoyl-CoA | cytosol | 1.3.3.6, 1.3.8.7, 1.3.8.8, 1.3.8.9, 1.3.99.-, 1.3.99.3 | DGOLGJ_00432 or DGOLGJ_01111 or DGOLGJ_01472 or DGOLGJ_03040 or DGOLGJ_03978 or DGOLGJ_05063 | -
3-hydroxyacyl-CoA dehydratase (3-hydroxyhexadecanoyl-CoA) | (S)-3-Hydroxyhexadecanoyl-CoA <-> H2O + Trans-Hexadec-2-enoyl-CoA | cytosol | 4.2.1.17, 4.2.1.74 | DGOLGJ_00040 or DGOLGJ_00231 or DGOLGJ_02806 or DGOLGJ_04862 or DGOLGJ_05025 or DGOLGJ_05065 | -
3-ketoacyl-CoA thiolase | 3-Oxododecanoyl-CoA + Coenzyme A -> Acetyl-CoA + Decanoyl-CoA (n-C10:0CoA) | cytosol | - | DGOLGJ_00232 or DGOLGJ_00514 | -
Acetyl-CoA C-acetyltransferase | 2 Acetyl-CoA <-> Acetoacetyl-CoA + Coenzyme A | cytosol | 2.3.1.9 | DGOLGJ_00339 or DGOLGJ_00751 or DGOLGJ_01043 or DGOLGJ_01099 or DGOLGJ_02122 or DGOLGJ_02144 or DGOLGJ_02167 or DGOLGJ_02636 or DGOLGJ_04428 | -
3-hydroxyacyl-CoA dehydrogenase (acetoacetyl-CoA) | Acetoacetyl-CoA + H+ + Nicotinamide adenine dinucleotide - reduced <-> (S)-3-Hydroxybutanoyl-CoA + Nicotinamide adenine dinucleotide | cytosol | 1.1.1.35 | DGOLGJ_05058 | -
3-hydroxyacyl-CoA dehydratase (3-hydroxybutanoyl-CoA) | (S)-3-Hydroxybutanoyl-CoA <-> Crotonoyl-CoA + H2O | cytosol | 4.2.1.150, 4.2.1.17, 4.2.1.55 | DGOLGJ_00040 or DGOLGJ_00231 or DGOLGJ_02806 or DGOLGJ_05025 or DGOLGJ_05065 | -
Acyl-CoA dehydrogenase (butanoyl-CoA) | Crotonoyl-CoA + Flavin adenine dinucleotide reduced -> Butanoyl-CoA + Flavin adenine dinucleotide oxidized | cytosol | - | DGOLGJ_01111 | -
Acetyl-CoA C-acyltransferase (butanoyl-CoA) (r) | Acetyl-CoA + Butanoyl-CoA <-> 3-Oxohexanoyl-CoA + Coenzyme A | cytosol | 2.3.1.16, 2.3.1.9 | DGOLGJ_00339 or DGOLGJ_02167 | -
3-ketoacyl-CoA thiolase | 3-Oxohexanoyl-CoA + Coenzyme A -> Acetyl-CoA + Butanoyl-CoA | cytosol | - | DGOLGJ_00232 or DGOLGJ_00514 | -
Acetyl-CoA C-acyltransferase (hexanoyl-CoA) (r) | Acetyl-CoA + Hexanoyl-CoA (n-C6:0CoA) <-> 3-Oxooctanoyl-CoA + Coenzyme A | cytosol | 2.3.1.9 | DGOLGJ_00339 or DGOLGJ_02167 | -
3-ketoacyl-CoA thiolase | 3-Oxooctanoyl-CoA + Coenzyme A -> Acetyl-CoA + Hexanoyl-CoA (n-C6:0CoA) | cytosol | - | DGOLGJ_00232 or DGOLGJ_00514 | -
Acetyl-CoA C-acyltransferase (octanoyl-CoA) (r) | Acetyl-CoA + Octanoyl-CoA (n-C8:0CoA) <-> 3-Oxodecanoyl-CoA + Coenzyme A | cytosol | 2.3.1.16, 2.3.1.9 | DGOLGJ_00339 or DGOLGJ_02167 | -
3-ketoacyl-CoA thiolase | 3-Oxodecanoyl-CoA + Coenzyme A -> Acetyl-CoA + Octanoyl-CoA (n-C8:0CoA) | cytosol | - | DGOLGJ_00232 or DGOLGJ_00514 | -
Acetyl-CoA C-acyltransferase (decanoyl-CoA) (r) | Acetyl-CoA + Decanoyl-CoA (n-C10:0CoA) <-> 3-Oxododecanoyl-CoA + Coenzyme A | cytosol | 2.3.1.9 | DGOLGJ_00339 or DGOLGJ_02167 | -
3-hydroxyacyl-CoA dehydrogenase (3-oxododecanoyl-CoA) | 3-Oxododecanoyl-CoA + H+ + Nicotinamide adenine dinucleotide - reduced <-> (S)-3-Hydroxydodecanoyl-CoA + Nicotinamide adenine dinucleotide | cytosol | 1.1.1.211, 1.1.1.35 | DGOLGJ_05058 | -
3-hydroxyacyl-CoA dehydratase (3-hydroxydodecanoyl-CoA) | (S)-3-Hydroxydodecanoyl-CoA <-> Trans-Dodec-2-enoyl-CoA + H2O | cytosol | 4.2.1.17, 4.2.1.74 | DGOLGJ_00040 or DGOLGJ_00231 or DGOLGJ_02806 or DGOLGJ_05025 or DGOLGJ_05065 | -
Acyl-CoA dehydrogenase (dodecanoyl-CoA) | Dodecanoyl-CoA (n-C12:0CoA) + Flavin adenine dinucleotide oxidized <-> Trans-Dodec-2-enoyl-CoA + Flavin adenine dinucleotide reduced | cytosol | 1.3.3.6, 1.3.8.7, 1.3.8.8, 1.3.99.-, 1.3.99.3 | DGOLGJ_00432 or DGOLGJ_00518 or DGOLGJ_01111 or DGOLGJ_01472 or DGOLGJ_02006 or DGOLGJ_03978 or DGOLGJ_05063 | -
3-hydroxyacyl-CoA dehydrogenase (3-oxododecanoyl-CoA) | (S)-3-Hydroxydodecanoyl-CoA + Nicotinamide adenine dinucleotide -> 3-Oxododecanoyl-CoA + H+ + Nicotinamide adenine dinucleotide - reduced | cytosol | 1.1.1.211, 1.1.1.35 | DGOLGJ_00231 or DGOLGJ_00513 | -
Acetyl-CoA C-acyltransferase (dodecanoyl-CoA) (r) | Acetyl-CoA + Dodecanoyl-CoA (n-C12:0CoA) <-> 3-Oxotetradecanoyl-CoA + Coenzyme A | cytosol | 2.3.1.16, 2.3.1.9 | DGOLGJ_00339 | -
3-ketoacyl-CoA thiolase | 3-Oxotetradecanoyl-CoA + Coenzyme A -> Acetyl-CoA + Dodecanoyl-CoA (n-C12:0CoA) | cytosol | - | DGOLGJ_00232 or DGOLGJ_00514 | -
Acetyl-CoA C-acyltransferase (tetradecanoyl-CoA) (r) | Acetyl-CoA + Tetradecanoyl-CoA (n-C14:0CoA) <-> 3-Oxohexadecanoyl-CoA + Coenzyme A | cytosol | 2.3.1.155, 2.3.1.16, 2.3.1.9 | DGOLGJ_00339 or DGOLGJ_02167 | -
3-ketoacyl-CoA thiolase | 3-Oxohexadecanoyl-CoA + Coenzyme A -> Acetyl-CoA + Tetradecanoyl-CoA (n-C14:0CoA) | cytosol | - | DGOLGJ_00232 or DGOLGJ_00514 | -
Acetyl-CoA acyltransferase (hexadecanoyl-CoA), (r) | 3-Oxooctadecanoyl-CoA + Coenzyme A <-> Acetyl-CoA + Palmitoyl-CoA (n-C16:0CoA) | cytosol | - | DGOLGJ_00232 or DGOLGJ_00339 or DGOLGJ_00514 | -
Acetyl-CoA carboxylase | Acetyl-CoA + ATP + Bicarbonate -> ADP + H+ + Malonyl CoA + Phosphate | cytosol | 6.4.1.2 | DGOLGJ_02839 or DGOLGJ_04113 or (DGOLGJ_01746 and DGOLGJ_04112 and DGOLGJ_04113 and DGOLGJ_04646) | -
Acetyl-CoA:oxalate CoA-transferase | Acetyl-CoA + Oxalate <-> Acetate + Oxalyl-CoA | cytosol | - | DGOLGJ_01110 | -
Acetyl-CoA C-acyltransferase (3-oxovaleryl-CoA) | Acetyl-CoA + Propanoyl-CoA <-> 3-Ocopentanoyl-CoA + Coenzyme A | cytosol | - | DGOLGJ_00232 or DGOLGJ_00339 or DGOLGJ_00514 | -
3-hydroxyacyl-CoA dehydrogenase (3-hydroxyacyl-CoA dehydrogenase (3-oxovaleryl-CoA)) | 3-Ocopentanoyl-CoA + H+ + Nicotinamide adenine dinucleotide - reduced <-> 3-Hydroxypentoyl-CoA + Nicotinamide adenine dinucleotide | cytosol | - | DGOLGJ_00231 or DGOLGJ_00513 or DGOLGJ_05058 | -
3-hydroxyacyl-CoA dehydratase (3-hydroxypentanoyl-CoA) | 3-Hydroxypentoyl-CoA <-> H2O + Pent-2-enoyl-CoA | cytosol | - | DGOLGJ_00040 or DGOLGJ_00231 or DGOLGJ_02806 or DGOLGJ_05025 or DGOLGJ_05065 | -
3-hydroxyacyl-CoA dehydrogenase (3-oxohexadecanoyl-CoA) | 3-Oxohexadecanoyl-CoA + H+ + Nicotinamide adenine dinucleotide - reduced <-> (S)-3-Hydroxyhexadecanoyl-CoA + Nicotinamide adenine dinucleotide | cytosol | 1.1.1.211, 1.1.1.35 | DGOLGJ_05058 | -
3-hydroxyacyl-CoA dehydrogenase (3-oxohexadecanoyl-CoA) | (S)-3-Hydroxyhexadecanoyl-CoA + Nicotinamide adenine dinucleotide -> 3-Oxohexadecanoyl-CoA + H+ + Nicotinamide adenine dinucleotide - reduced | cytosol | 1.1.1.211, 1.1.1.35 | DGOLGJ_00231 or DGOLGJ_00513 | -
3-hydroxyacyl-CoA dehydrogenase (3-oxotetradecanoyl-CoA) | 3-Oxotetradecanoyl-CoA + H+ + Nicotinamide adenine dinucleotide - reduced <-> (S)-3-Hydroxytetradecanoyl-CoA + Nicotinamide adenine dinucleotide | cytosol | 1.1.1.211, 1.1.1.35 | DGOLGJ_05058 | -
3-hydroxyacyl-CoA dehydrogenase (3-oxotetradecanoyl-CoA) | (S)-3-Hydroxytetradecanoyl-CoA + Nicotinamide adenine dinucleotide -> 3-Oxotetradecanoyl-CoA + H+ + Nicotinamide adenine dinucleotide - reduced | cytosol | 1.1.1.211, 1.1.1.35 | DGOLGJ_00231 or DGOLGJ_00513 | -
Acyl-CoA dehydrogenase (octanoyl-CoA) | Flavin adenine dinucleotide oxidized + Octanoyl-CoA (n-C8:0CoA) <-> Flavin adenine dinucleotide reduced + Trans-Oct-2-enoyl-CoA | cytosol | 1.3.3.6, 1.3.8.7, 1.3.8.8, 1.3.99.-, 1.3.99.3 | DGOLGJ_00432 or DGOLGJ_01111 or DGOLGJ_01472 or DGOLGJ_02006 or DGOLGJ_03978 or DGOLGJ_05063 | -
3-hydroxyacyl-CoA dehydratase (3-hydroxyoctanoyl-CoA) | (S)-3-Hydroxyoctanoyl-CoA <-> H2O + Trans-Oct-2-enoyl-CoA | cytosol | 4.2.1.17, 4.2.1.74 | DGOLGJ_00040 or DGOLGJ_00231 or DGOLGJ_02806 or DGOLGJ_04862 or DGOLGJ_05025 or DGOLGJ_05065 | -
3-hydroxyacyl-CoA dehydrogenase (3-oxodecanoyl-CoA) | 3-Oxodecanoyl-CoA + H+ + Nicotinamide adenine dinucleotide - reduced <-> (S)-3-Hydroxydecanoyl-CoA + Nicotinamide adenine dinucleotide | cytosol | 1.1.1.211, 1.1.1.35 | DGOLGJ_05058 | -
3-hydroxyacyl-CoA dehydratase (3-hydroxydecanoyl-CoA) | (S)-3-Hydroxydecanoyl-CoA <-> Trans-Dec-2-enoyl-CoA + H2O | cytosol | 4.2.1.17, 4.2.1.74 | DGOLGJ_00040 or DGOLGJ_00231 or DGOLGJ_02806 or DGOLGJ_04862 or DGOLGJ_05025 or DGOLGJ_05065 | -
Acyl-CoA dehydrogenase (decanoyl-CoA) | Decanoyl-CoA (n-C10:0CoA) + Flavin adenine dinucleotide oxidized <-> Trans-Dec-2-enoyl-CoA + Flavin adenine dinucleotide reduced | cytosol | 1.3.99.3 | DGOLGJ_00432 or DGOLGJ_00518 or DGOLGJ_01111 or DGOLGJ_01472 or DGOLGJ_02006 or DGOLGJ_03978 or DGOLGJ_05063 | -
3-hydroxyacyl-CoA dehydrogenase (3-oxodecanoyl-CoA) | (S)-3-Hydroxydecanoyl-CoA + Nicotinamide adenine dinucleotide -> 3-Oxodecanoyl-CoA + H+ + Nicotinamide adenine dinucleotide - reduced | cytosol | 1.1.1.211, 1.1.1.35 | DGOLGJ_00231 or DGOLGJ_00513 | -
Acyl-CoA dehydrogenase (hexanoyl-CoA) | Flavin adenine dinucleotide oxidized + Hexanoyl-CoA (n-C6:0CoA) <-> Flavin adenine dinucleotide reduced + Trans-Hex-2-enoyl-CoA | cytosol | 1.3.99.3 | DGOLGJ_00432 or DGOLGJ_00515 or DGOLGJ_01111 or DGOLGJ_01472 or DGOLGJ_02006 or DGOLGJ_03978 or DGOLGJ_05063 | -
3-hydroxyacyl-CoA dehydratase (3-hydroxyhexanoyl-CoA) | (S)-3-Hydroxyhexanoyl-CoA <-> H2O + Trans-Hex-2-enoyl-CoA | cytosol | 4.2.1.17, 4.2.1.74 | DGOLGJ_00040 or DGOLGJ_00231 or DGOLGJ_02806 or DGOLGJ_04862 or DGOLGJ_05025 or DGOLGJ_05065 | -
3-hydroxyacyl-CoA dehydrogenase (3-oxooctanoyl-CoA) | 3-Oxooctanoyl-CoA + H+ + Nicotinamide adenine dinucleotide - reduced <-> (S)-3-Hydroxyoctanoyl-CoA + Nicotinamide adenine dinucleotide | cytosol | 1.1.1.211, 1.1.1.35 | DGOLGJ_05058 | -
3-hydroxyacyl-CoA dehydrogenase (3-oxooctanoyl-CoA) | (S)-3-Hydroxyoctanoyl-CoA + Nicotinamide adenine dinucleotide -> 3-Oxooctanoyl-CoA + H+ + Nicotinamide adenine dinucleotide - reduced | cytosol | 1.1.1.211, 1.1.1.35 | DGOLGJ_00231 or DGOLGJ_00513 | -
Acyl-CoA dehydrogenase (butanoyl-CoA) | Butanoyl-CoA + Flavin adenine dinucleotide oxidized -> Crotonoyl-CoA + Flavin adenine dinucleotide reduced | cytosol | 1.3.3.6, 1.3.8.1, 1.3.8.7, 1.3.99.-, 1.3.99.3 | DGOLGJ_00432 or DGOLGJ_00515 or DGOLGJ_01111 or DGOLGJ_01472 or DGOLGJ_03978 or DGOLGJ_05063 | -
3-hydroxyacyl-CoA dehydrogenase (3-oxohexanoyl-CoA) | 3-Oxohexanoyl-CoA + H+ + Nicotinamide adenine dinucleotide - reduced <-> (S)-3-Hydroxyhexanoyl-CoA + Nicotinamide adenine dinucleotide | cytosol | 1.1.1.211, 1.1.1.35 | DGOLGJ_05058 | -
3-hydroxyacyl-CoA dehydrogenase (3-oxohexanoyl-CoA) | (S)-3-Hydroxyhexanoyl-CoA + Nicotinamide adenine dinucleotide -> 3-Oxohexanoyl-CoA + H+ + Nicotinamide adenine dinucleotide - reduced | cytosol | 1.1.1.211, 1.1.1.35 | DGOLGJ_00231 or DGOLGJ_00513 | -
3-hydroxyacyl-CoA dehydrogenase (acetoacetyl-CoA) | (S)-3-Hydroxybutanoyl-CoA + Nicotinamide adenine dinucleotide -> Acetoacetyl-CoA + H+ + Nicotinamide adenine dinucleotide - reduced | cytosol | 1.1.1.35 | DGOLGJ_00231 or DGOLGJ_00513 or DGOLGJ_05058 | -
3-ketoacyl-CoA thiolase | Acetoacetyl-CoA + Coenzyme A -> 2 Acetyl-CoA | cytosol | 2.3.1.9 | DGOLGJ_00232 or DGOLGJ_00514 | -
3-hydroxyacyl-CoA dehydrogenase (3-oxooctadecanoyl-CoA), peroxisomal | 3-Oxooctadecanoyl-CoA + H+ + Nicotinamide adenine dinucleotide - reduced <-> (S)-3-Hydroxyoctadecanoyl-CoA + Nicotinamide adenine dinucleotide | cytosol | 1.1.1.35 | DGOLGJ_05058 | -
3-hydroxyacyl-CoA dehydrogenase (3-oxooctadecanoyl-CoA) | (S)-3-Hydroxyoctadecanoyl-CoA + Nicotinamide adenine dinucleotide -> 3-Oxooctadecanoyl-CoA + H+ + Nicotinamide adenine dinucleotide - reduced | cytosol | 1.1.1.35 | DGOLGJ_00231 or DGOLGJ_02806 | -

Genes: DGOLGJ_00232, DGOLGJ_00514, DGOLGJ_00339, DGOLGJ_00751, DGOLGJ_01043, DGOLGJ_01099, DGOLGJ_02122, DGOLGJ_02144, DGOLGJ_02167, DGOLGJ_02636, DGOLGJ_04428, DGOLGJ_02839, DGOLGJ_04113, DGOLGJ_01746, DGOLGJ_04112, DGOLGJ_04646, DGOLGJ_00432, DGOLGJ_00515, DGOLGJ_01111, DGOLGJ_01472, DGOLGJ_03978, DGOLGJ_05063, DGOLGJ_02006, DGOLGJ_00518, DGOLGJ_03040, DGOLGJ_01110, DGOLGJ_00040, DGOLGJ_00231, DGOLGJ_05025, DGOLGJ_05065, DGOLGJ_02806, DGOLGJ_04862, DGOLGJ_05058, DGOLGJ_00513

Subsystem: Membrane Lipid Metabolism